Cardiolipin Biosynthesis CL(20:4(5Z,8Z,11Z,14Z)/20:2(11Z,14Z)/20:4(5Z,8Z,11Z,14Z)/14:0) (SMP0713261)

Organism: Rattus norvegicus
Category: Metabolite Pathway / Metabolic

Summary:
Cardiolipin (CL) is an important component of the inner mitochondrial membrane where it constitutes about 20% of the total lipid composition. It is essential for the optimal function of numerous enzymes that are involved in mitochondrial energy metabolism (Wikipedia). Cardiolipin biosynthesis occurs mainly in the mitochondria, but there also exists an alternative synthesis route for CDP-diacylglycerol that takes place in the endoplasmic reticulum. This second route may supplement this pathway. All membrane-localized enzymes are coloured dark green in the image. First, dihydroxyacetone phosphate (or glycerone phosphate) from glycolysis is used by the cytosolic enzyme glycerol-3-phosphate dehydrogenase [NAD(+)] to synthesize sn-glycerol 3-phosphate. Second, the mitochondrial outer membrane enzyme glycerol-3-phosphate acyltransferase esterifies an acyl-group to the sn-1 position of sn-glycerol 3-phosphate to form 1-acyl-sn-glycerol 3-phosphate (lysophosphatidic acid or LPA). Third, the enzyme 1-acyl-sn-glycerol-3-phosphate acyltransferase converts LPA into phosphatidic acid (PA or 1,2-diacyl-sn-glycerol 3-phosphate) by esterifying an acyl-group to the sn-2 position of the glycerol backbone. PA is then transferred to the inner mitochondrial membrane to continue cardiolipin synthesis. Fourth, magnesium-dependent phosphatidate cytidylyltransferase catalyzes the conversion of PA into CDP-diacylglycerol. Fifth, CDP-diacylglycerol--glycerol-3-phosphate 3-phosphatidyltransferase synthesizes phosphatidylglycerophosphate (PGP). Sixth, phosphatidylglycerophosphatase and protein-tyrosine phosphatase dephosphorylates PGP to form phosphatidylglycerol (PG). Last, cardiolipin synthase catalyzes the synthesis of cardiolipin by transferring a phosphatidyl group from a second CDP-diacylglycerol to PG. It requires a divalent metal cation cofactor.

References:
PMID 15057822, PMID 22673903, PMID 15489334, PMID 15632090